Brevundimonas-naejangsanensis (paromita98/RECONSTRUCTION-OF-GENOME-SCALE-METABOLIC-MODEL): 4,5-dichlorocatechol degradation
Organism: Brevundimonas naejangsanensis
24 reactions and 6 genes.

1. 2-Chloro-2,5-dihydro-5-oxofuran-2-acetate lyase (decyclizing), EC 5.5.1.7
   2-Chloro-5-oxo-2,5-dihydrofuran-2-acetate ⇌ H+ + 3-Chloro-cis,cis-muconate  (cytosol)
   Genes: NZ_CP032707_1_1314157_1315272

2. rxn06910, EC 5.5.1.7
   3-Chloro-cis,cis-muconate ⇌ 4-Carboxymethylenebut-2-en-4-olide + Cl-  (cytosol)
   Genes: NZ_CP032707_1_1314157_1315272

3. rxn03693, EC 5.5.1.7
   Cl- + trans-2-Chlorodienelactone ⇌ 2,5-Dichloro-cis,cis-muconate  (cytosol)
   Genes: NZ_CP032707_1_1314157_1315272

4. 2-chloro-2,5-dihydro-5-oxofuran-2-acetate lyase, EC 5.5.1.7
   2,3,5-Trichloro-cis,cis-muconate ⇌ Cl- + 2,5-Dichloro-carboxymethylenebut-2-en-4-olide  (cytosol)
   Genes: NZ_CP032707_1_1314157_1315272

5. 2-chloro-2,5-dihydro-5-oxofuran-2-acetate lyase (decyclizing), EC 5.5.1.7
   2-Chloro-cis,cis-muconate ⇌ Cl- + trans-4-Carboxymethylenebut-2-en-4-olide  (cytosol)
   Genes: NZ_CP032707_1_1314157_1315272

6. 2,3,5-trichlorodienelactone lyase (decyclizing), EC 5.5.1.7
   Tetrachloro-cis,cis-muconate ⇌ Cl- + 2,3,5-Trichlorodienelactone  (cytosol)
   Genes: NZ_CP032707_1_1314157_1315272

7. chloromuconate cycloisomerase, EC 5.5.1.7
   3,5-Dichloro-2-methylmuconolactone ⇌ H+ + Cl- + 3-Chloro-2-methyldienelactone  (cytosol)
   Genes: NZ_CP032707_1_1314157_1315272

8. chloromuconate cycloisomerase, EC 5.5.1.7
   3,5-Dichloro-2-methylmuconate ⇌ Cl- + 2-Chloro-5-methyl-cis-dienelactone  (cytosol)
   Genes: NZ_CP032707_1_1314157_1315272

9. dienelactone hydrolase, EC 3.1.1.45
   H2O + 2-Chloro-5-methyl-cis-dienelactone → H+ + 2-Chloro-5-methylmaleylacetate  (cytosol)
   Genes: NZ_CP032707_1_1204299_1203589

10. dienelactone hydrolase, EC 3.1.1.45
   H2O + 3-Chloro-2-methyldienelactone → H+ + 3-Chloro-2-methylmaleylacetate  (cytosol)
   Genes: NZ_CP032707_1_1204299_1203589

11. 2,3,5-trichlorodienelactone lactonohydrolase, EC 3.1.1.45
   H2O + 2,3,5-Trichlorodienelactone → H+ + 2,3,5-Trichloromaleylacetate  (cytosol)
   Genes: NZ_CP032707_1_1204299_1203589

12. 4-carboxymethylenebut-2-en-4-olide lactonohydrolase, EC 3.1.1.45
   H2O + trans-4-Carboxymethylenebut-2-en-4-olide → H+ + Maleylacetate  (cytosol)
   Genes: NZ_CP032707_1_1204299_1203589

13. 3-oxoadipate:NAD+ oxidoreductase, EC 1.3.1.32
   H+ + NADH + Maleylacetate → NAD + 3-Oxoadipate  (cytosol)
   Genes: NZ_CP032707_1_1326563_1327969 or NZ_CP032707_1_153547_152096 or NZ_CP032707_1_1634255_1632834 or NZ_CP032707_1_2027115_2025856

14. 3-oxoadipate:NADP+ oxidoreductase, EC 1.3.1.32
   H+ + NADPH + Maleylacetate → NADP + 3-Oxoadipate  (cytosol)
   Genes: NZ_CP032707_1_1326563_1327969 or NZ_CP032707_1_153547_152096 or NZ_CP032707_1_1634255_1632834 or NZ_CP032707_1_2027115_2025856

15. 5-fluoromuconolactone lactonohydrolase, EC 3.1.1.45
   H2O + 5-Fluoromuconolactone ⇌ 2 H+ + Maleylacetate + F-  (cytosol)
   Genes: NZ_CP032707_1_1204299_1203589

16. 4-fluoromuconolactone lactonohydrolase, EC 3.1.1.45
   H2O + 4-Fluoromuconolactone ⇌ 2 H+ + Maleylacetate + F-  (cytosol)
   Genes: NZ_CP032707_1_1204299_1203589

17. 4-carboxymethylenebut-2-en-4-olide lactonohydrolase, EC 3.1.1.45
   H2O + 2,5-Dichloro-carboxymethylenebut-2-en-4-olide → H+ + 2,5-Dichloro-4-oxohex-2-enedioate  (cytosol)
   Genes: NZ_CP032707_1_1204299_1203589

18. 4-Carboxymethylenebut-2-en-4-olide lactonohydrolase, EC 3.1.1.45
   H2O + 4-Carboxymethylenebut-2-en-4-olide → H+ + Maleylacetate  (cytosol)
   Genes: NZ_CP032707_1_1204299_1203589

19. 4-Methylmuconolactone lyase (decyclizing), EC 5.5.1.1
   4-Methylmuconolactone ⇌ H+ + 3-Methyl-cis,cis-muconate  (cytosol)
   Genes: NZ_CP032707_1_1314157_1315272

20. Protoanemonin lactonohydrolase, EC 3.1.1.45
   H2O + Protoanemonin → H+ + cis-Acetylacrylate  (cytosol)
   Genes: NZ_CP032707_1_1204299_1203589

21. rxn03801, EC 3.1.1.45
   H2O + cis-2-Chlorodienelactone → H+ + 2-Chloromaleylacetate  (cytosol)
   Genes: NZ_CP032707_1_1204299_1203589

22. 5-fluoromuconolactone lyase (decyclizing), EC 5.5.1.7
   H+ + 2-Fluoro-cis,cis-muconate → 5-Fluoromuconolactone  (cytosol)
   Genes: NZ_CP032707_1_1314157_1315272

23. chloromuconate chloromuconate, EC 5.5.1.7
   H+ + 3,5-Dichloro-2-methylmuconate ⇌ 3,5-Dichloro-2-methylmuconolactone  (cytosol)
   Genes: NZ_CP032707_1_1314157_1315272

24. maleylacetate reductase, EC 1.3.1.32
   H+ + NADH + 5-Methylmaleylacetate → NAD + 2-Methyl-3-oxoadipate  (cytosol)
   Genes: NZ_CP032707_1_1326563_1327969 or NZ_CP032707_1_153547_152096 or NZ_CP032707_1_1634255_1632834 or NZ_CP032707_1_2027115_2025856